Andres (Talon-Jost/SynCom): chlorogenic acid biosynthesis I
Organism: an organism or community that the file does not name
5 reactions and 3 genes.

1. S-Adenosyl-L-methionine:caffeoyl-CoA 3-O-methyltransferase (rxn01426_c0), EC 2.1.1.104
   S-Adenosyl-L-methionine + Caffeoyl-CoA ⇌ H+ + S-Adenosyl-homocysteine + Feruloyl-CoA  (cytosol)
   Genes: gnl_DSMZ_unitig_0_quiver_consensus_5098883_5098227

2. S-adenosyl-L-methionine:caffeoyl-CoA 3-O-methyltransferase (rxn04432_c0), EC 2.1.1.104
   S-Adenosyl-L-methionine + 5-Hydroxyferuloyl-CoA ⇌ 2 H+ + S-Adenosyl-homocysteine + Sinapoyl-CoA  (cytosol)
   Genes: gnl_DSMZ_unitig_0_quiver_consensus_5098883_5098227

3. Ferulate:CoA ligase (AMP-forming) (rxn01571_c0), EC 6.2.1.34
   ATP + CoA + Ferulate → PPi + H+ + AMP + Feruloyl-CoA  (cytosol)
   Genes: gnl_DSMZ_unitig_0_quiver_consensus_2866442_2868511

4. trans-5-O-(4-coumaroyl)-D-quinate,NADPH:oxygen oxidoreductase (3'-hydorxylating) (rxn03016_c0), EC 1.14.14.96, 1.14.13.36
   H+ + O2 + NADPH + p-Coumaroyl quinic acid → H2O + NADP + Chlorogenate  (cytosol)
   Genes: gnl_DSMZ_unitig_0_quiver_consensus_3911300_3912853

5. trans-5-O-(4-coumaroyl)-D-shikimate,NADPH:oxygen oxidoreductase (3'-hydorxylating) (rxn07118_c0), EC 1.14.14.96, 1.14.13.36
   H+ + O2 + NADPH + 4-Coumaroylshikimate → H2O + NADP + 5-O-Caffeoylshikimic acid  (cytosol)
   Genes: gnl_DSMZ_unitig_0_quiver_consensus_3911300_3912853